A KEGG organism pathway
Organism: Francisella orientalis LADL 07-285A (Prokaryotes > Bacteria > other Gammaproteobacteria > Francisella)
The steps and any description are KEGG's general ones. This genome's genes are matched to them by orthology.

Reactions
L-Tyrosine => L-Tyrosyl-tRNA(Tyr). ATP + L-Tyrosine + tRNA(Tyr) <=> AMP + Diphosphate + L-Tyrosyl-tRNA(Tyr) (R02918, EC 6.1.1.1). Catalysed by tyrosyl-tRNA synthetase: M973_04635.
L-Alanine => L-Alanyl-tRNA. ATP + L-Alanine + tRNA(Ala) <=> AMP + Diphosphate + L-Alanyl-tRNA (R03038, EC 6.1.1.7). Catalysed by alanyl-tRNA synthetase: M973_05850.
L-Arginine => L-Arginyl-tRNA(Arg). ATP + L-Arginine + tRNA(Arg) <=> AMP + Diphosphate + L-Arginyl-tRNA(Arg) (R03646, EC 6.1.1.19). Catalysed by arginyl-tRNA synthetase: M973_03310.
L-Asparaginyl-tRNA(Asn) => L-Aspartyl-tRNA(Asn). L-Asparaginyl-tRNA(Asn) + L-Glutamate + Orthophosphate + ADP <=> L-Aspartyl-tRNA(Asn) + L-Glutamine + ATP + H2O (R04212, EC 6.3.5.6). Catalysed by aspartyl-tRNA(Asn)/glutamyl-tRNA(Gln) amidotransferase subunit A: M973_09905; aspartyl-tRNA(Asn)/glutamyl-tRNA(Gln) amidotransferase subunit B: gatB (M973_09900); aspartyl-tRNA(Asn)/glutamyl-tRNA(Gln) amidotransferase subunit C: M973_09910.
L-Cysteine => L-Cysteinyl-tRNA(Cys). ATP + L-Cysteine + tRNA(Cys) <=> AMP + Diphosphate + L-Cysteinyl-tRNA(Cys) (R03650, EC 6.1.1.16). Catalysed by cysteinyl-tRNA synthetase: cysS (M973_01915).
L-Glutamine => Glutaminyl-tRNA. ATP + L-Glutamine + tRNA(Gln) <=> AMP + Diphosphate + Glutaminyl-tRNA (R03652, EC 6.1.1.18). Catalysed by glutaminyl-tRNA synthetase: M973_03205.
Glutaminyl-tRNA => L-Glutamyl-tRNA(Gln). Glutaminyl-tRNA + L-Glutamate + Orthophosphate + ADP <=> L-Glutamyl-tRNA(Gln) + L-Glutamine + ATP + H2O (R03905, EC 6.3.5.7). Catalysed by aspartyl-tRNA(Asn)/glutamyl-tRNA(Gln) amidotransferase subunit A: M973_09905; aspartyl-tRNA(Asn)/glutamyl-tRNA(Gln) amidotransferase subunit B: gatB; aspartyl-tRNA(Asn)/glutamyl-tRNA(Gln) amidotransferase subunit C: M973_09910.
Glycine => Glycyl-tRNA(Gly). ATP + Glycine + tRNA(Gly) <=> AMP + Diphosphate + Glycyl-tRNA(Gly) (R03654, EC 6.1.1.14). Catalysed by glycyl-tRNA synthetase alpha chain: M973_03080; glycyl-tRNA synthetase beta chain: M973_04795.
L-Histidine => L-Histidyl-tRNA(His). ATP + L-Histidine + tRNA(His) <=> AMP + Diphosphate + L-Histidyl-tRNA(His) (R03655, EC 6.1.1.21). Catalysed by histidyl-tRNA synthetase: hisS (M973_09710).
L-Isoleucine => L-Isoleucyl-tRNA(Ile). ATP + L-Isoleucine + tRNA(Ile) <=> AMP + Diphosphate + L-Isoleucyl-tRNA(Ile) (R03656, EC 6.1.1.5). Catalysed by isoleucyl-tRNA synthetase: ileS (M973_02645).
L-Leucine => L-Leucyl-tRNA. ATP + L-Leucine + tRNA(Leu) <=> AMP + Diphosphate + L-Leucyl-tRNA (R03657, EC 6.1.1.4). Catalysed by leucyl-tRNA synthetase: leuS (M973_05480).
L-Lysine => L-Lysyl-tRNA. ATP + L-Lysine + tRNA(Lys) <=> AMP + Diphosphate + L-Lysyl-tRNA (R03658, EC 6.1.1.6). Catalysed by lysyl-tRNA synthetase, class II: M973_01155.
L-Methionine => L-Methionyl-tRNA. ATP + L-Methionine + tRNA(Met) <=> AMP + Diphosphate + L-Methionyl-tRNA (R03659, EC 6.1.1.10). Catalysed by methionyl-tRNA synthetase: metG (M973_02760).
L-Methionyl-tRNA + 10-Formyltetrahydrofolate <=> Tetrahydrofolate + N-Formylmethionyl-tRNA (R03940, EC 2.1.2.9). Catalysed by methionyl-tRNA formyltransferase: M973_05155.
L-Phenylalanine => L-Phenylalanyl-tRNA(Phe). ATP + L-Phenylalanine + tRNA(Phe) <=> AMP + Diphosphate + L-Phenylalanyl-tRNA(Phe) (R03660, EC 6.1.1.20). Catalysed by phenylalanyl-tRNA synthetase alpha chain: M973_05570; phenylalanyl-tRNA synthetase beta chain: M973_05565.
L-Proline => L-Prolyl-tRNA(Pro). ATP + L-Proline + tRNA(Pro) <=> AMP + Diphosphate + L-Prolyl-tRNA(Pro) (R03661, EC 6.1.1.15). Catalysed by prolyl-tRNA synthetase: M973_07900.
L-Serine => L-Seryl-tRNA(Ser). ATP + L-Serine + tRNA(Ser) <=> AMP + Diphosphate + L-Seryl-tRNA(Ser) (R03662, EC 6.1.1.11). Catalysed by seryl-tRNA synthetase: M973_03845.
L-Threonine => L-Threonyl-tRNA(Thr). ATP + L-Threonine + tRNA(Thr) <=> AMP + Diphosphate + L-Threonyl-tRNA(Thr) (R03663, EC 6.1.1.3). Catalysed by threonyl-tRNA synthetase: thrS (M973_06835).
L-Tryptophan => L-Tryptophanyl-tRNA(Trp). ATP + L-Tryptophan + tRNA(Trp) <=> AMP + Diphosphate + L-Tryptophanyl-tRNA(Trp) (R03664, EC 6.1.1.2). Catalysed by tryptophanyl-tRNA synthetase: M973_08725.
L-Valine => L-Valyl-tRNA(Val). ATP + L-Valine + tRNA(Val) <=> AMP + Diphosphate + L-Valyl-tRNA(Val) (R03665, EC 6.1.1.9). Catalysed by valyl-tRNA synthetase: M973_01355.
L-Aspartate => L-Aspartyl-tRNA(Asp). tRNA(Asp) + L-Aspartate + ATP <=> L-Aspartyl-tRNA(Asp) + Diphosphate + AMP (R05577, EC 6.1.1.12). Catalysed by aspartyl-tRNA synthetase: M973_00940.
L-Glutamate => L-Glutamyl-tRNA(Glu). tRNA(Glu) + L-Glutamate + ATP <=> L-Glutamyl-tRNA(Glu) + Diphosphate + AMP (R05578, EC 6.1.1.17). Catalysed by glutamyl-tRNA synthetase: gltX (M973_01445).
L-Serine => L-Seryl-tRNA(Sec). ATP + L-Serine + tRNA(Sec) <=> AMP + Diphosphate + L-Seryl-tRNA(Sec) (R08218, EC 6.1.1.11). Catalysed by seryl-tRNA synthetase: M973_03845.

Other genes on the map
M973_00010: tRNA-Ala [K14218]
M973_02785: tRNA-Ala [K14218]
M973_07535: tRNA-Ala [K14218]
M973_06900: tRNA-Arg [K14219]
M973_08710: tRNA-Arg [K14219]
M973_08945: tRNA-Arg [K14219]
M973_07885: tRNA-Asn [K14220]
M973_00360: tRNA-Asp [K14221]
M973_07840: tRNA-Cys [K14222]
M973_01030: tRNA-Gln [K14223]
M973_01450: tRNA-Glu [K14224]
M973_07845: tRNA-Gly [K14225]
M973_08715: tRNA-Gly [K14225]
M973_09265: tRNA-Gly [K14225]
M973_06895: tRNA-His [K14226]
M973_00015: tRNA-Ile [K14227]
M973_02780: tRNA-Ile [K14227]
M973_07540: tRNA-Ile [K14227]
M973_07835: tRNA-Leu [K14228]
M973_09535: tRNA-Leu [K14228]
M973_08085: tRNA-Leu [K14228]
M973_06890: tRNA-Leu [K14228]
M973_03860: tRNA-Lys [K14229]
M973_03865: tRNA-Lys [K14229]
M973_01800: tRNA-Met [K14230]
M973_09735: tRNA-Met [K14230]
M973_08570: tRNA-Met [K14230]
M973_06910: tRNA-Phe [K14231]
M973_06905: tRNA-Pro [K14232]
M973_02250: tRNA-Ser [K14233]
M973_02765: tRNA-Ser [K14233]
M973_04730: tRNA-Ser [K14233]
M973_09260: tRNA-Thr [K14234]
M973_00365: tRNA-Thr [K14234]
M973_09250: tRNA-Trp [K14235]
M973_09270: tRNA-Tyr [K14236]
M973_05120: tRNA-Val [K14237]
M973_02770: tRNA-Val [K14237]
M973_03605: tRNA-Val [K14237]

Compounds on the reference map, across all species
L-Glutamate; Glycine; L-Alanine; L-Lysine; L-Aspartate; L-Arginine; L-Glutamine; L-Serine; L-Methionine; L-Tryptophan; L-Phenylalanine; L-Tyrosine; L-Cysteine; Tetrahydrofolate; L-Leucine; L-Histidine; L-Proline; L-Asparagine; L-Valine; L-Threonine; 10-Formyltetrahydrofolate; L-Isoleucine; L-Alanyl-tRNA; O-Phospho-L-serine; L-Lysyl-tRNA; L-Leucyl-tRNA; L-Arginyl-tRNA(Arg); Glutaminyl-tRNA; Glycyl-tRNA(Gly); L-Methionyl-tRNA; L-Seryl-tRNA(Ser); L-Valyl-tRNA(Val); L-Prolyl-tRNA(Pro); L-Tyrosyl-tRNA(Tyr); L-Aspartyl-tRNA(Asp); L-Glutamyl-tRNA(Glu); L-Histidyl-tRNA(His); L-Threonyl-tRNA(Thr); L-Cysteinyl-tRNA(Cys); L-Isoleucyl-tRNA(Ile); N-Formylmethionyl-tRNA; L-Asparaginyl-tRNA(Asn); L-Phenylalanyl-tRNA(Phe); L-Tryptophanyl-tRNA(Trp); L-Glutamyl-tRNA(Gln); L-Aspartyl-tRNA(Asn); L-Seryl-tRNA(Sec); L-Selenocysteinyl-tRNA(Sec); L-Pyrrolysine; O-Phosphoseryl-tRNA(Sec); O-Phosphoseryl-tRNA(Cys); L-Pyrrolysyl-tRNA(Pyl)

Name of this pathway: Aminoacyl-tRNA biosynthesis - Francisella orientalis LADL 07-285A
KEGG pathway fnl00970
Class: Genetic Information Processing > Translation

Related pathways
Alanine, aspartate and glutamate metabolism; Glycine, serine and threonine metabolism; Cysteine and methionine metabolism; Valine, leucine and isoleucine biosynthesis; Lysine biosynthesis; Arginine and proline metabolism; Tryptophan metabolism; Phenylalanine, tyrosine and tryptophan biosynthesis
